One subsystem of Rectum.out.p_ctg.gfa.seq.fa.len.linear.fa.bin.1282 (ParkinsonLab/ChickenGIT_modeling), a genome-scale metabolic model of an organism or community that the file does not name: 5 reactions and 3 genes.
The model file names no subsystems; reactions are grouped by the subsystem or pathway that their identifiers have in BiGG, VMH, KEGG or MetaCyc, so a group may be only a fragment of its pathway.

1. ATP phosphohydrolase (protein-secreting), EC 7.6.2.2, 3.6.3.44
   H2O + ATP => ADP + Phosphate + H+  (cytosol)
   Genes: Rectum_out_p_ctg_gfa_seq_fa_len_linear_f_609676_608246
   KEGG R00086; MetaNetX MNXR96131

2. UDP-N-acetyl-D-glucosamine 2-epimerase, EC 5.1.3.14
   H2O + UDP-N-acetylglucosamine => UDP + N-Acetyl-D-mannosamine  (cytosol)
   Genes: Rectum_out_p_ctg_gfa_seq_fa_len_linear_f_726924_725824
   KEGG R00414; MetaNetX MNXR105025

3. UDP-N-acetyl-D-glucosamine 2-epimerase, EC 5.1.3.14
   UDP-N-acetylglucosamine <=> UDP-N-acetyl-D-mannosamine  (cytosol)
   Genes: Rectum_out_p_ctg_gfa_seq_fa_len_linear_f_726924_725824
   MetaNetX MNXR105024

4. N-acetyl-D-mannosamine N-acetylmannosaminohydrolase, EC 5.1.3.14
   H2O + UDP-N-acetyl-D-mannosamine => UDP + N-Acetyl-D-mannosamine  (cytosol)
   Genes: Rectum_out_p_ctg_gfa_seq_fa_len_linear_f_726924_725824
   MetaNetX MNXR107680

5. UDP-N-acetyl-D-glucosamine:undecaprenyl-phosphate N-acetyl-D-glucosamine phosphotransferase, EC 2.7.8.33
   UDP-N-acetylglucosamine + Undecaprenylphosphate <=> UMP + Undecaprenyl diphospho N-acetyl-glucosamine  (cytosol)
   Genes: Rectum_out_p_ctg_gfa_seq_fa_len_linear_f_1103646_1104605

Genes: Rectum_out_p_ctg_gfa_seq_fa_len_linear_f_609676_608246, Rectum_out_p_ctg_gfa_seq_fa_len_linear_f_726924_725824, Rectum_out_p_ctg_gfa_seq_fa_len_linear_f_1103646_1104605

Subsystem: poly(3-O-beta-D-glucopyranosyl-N-acetylgalactosamine 1-phosphate) wall teichoic acid biosynthesis